Gut microbiome atlas model msp_0157: Lipopolysaccharide biosynthesis
Organism: Klebsiella aerogenes (metagenomic species pangenome msp_0157)
15 reactions.
The model file names no subsystems; reactions are grouped by the subsystem or pathway that their identifiers have in BiGG, VMH, KEGG or MetaCyc, so a group may be only a fragment of its pathway.

- H2O + Phosphoenolpyruvate + D-Arabinose5-phosphate -> Phosphate + H+ + 3-Deoxy-D-manno-octulosonate8-phosphate in the cytosol. 2-Dehydro-3-deoxy-D-octonate-8-phosphate (EC 2.5.1.55, 4.1.2.16), no gene assigned.
- H2O + 3-Deoxy-D-manno-octulosonate8-phosphate -> Phosphate + H+ + KDO in the cytosol. 3-Deoxy-D-manno-octulosonate-8-phosphate 8-phosphohydrolase (EC 3.1.3.45), no gene assigned.
- CTP + KDO -> PPi + CMP-KDO in the cytosol. CTP:3-deoxy-D-manno-octulosonate cytidylyltransferase (EC 2.7.7.38), no gene assigned.
- CMP-KDO + Lipid IV(A) <-> CMP + KDO-lipid IV(A) in the cytosol. 3-deoxy-D-manno-octulosonic acid transferase (EC 2.-.-.-), no gene assigned.
- CMP-KDO + KDO-lipid IV(A) <-> CMP + kdo2-lipid iva in the cytosol. 3-deoxy-D-manno-octulosonic acid transferase (EC 2.-.-.-), no gene assigned.
- kdo2-lipid iva + Dodecanoyl-ACP -> Lauroyl-KDO2-lipid IV(A) + ACP in the cytosol. Endotoxin Synthesis (lauroyl transferase) (EC 2.3.1.-), no gene assigned.
- ATP + D-Glycero-D-manno-heptose1-phosphate <-> PPi + ADP-D-glycero-D-manno-heptose in the cytosol. D-glycero-D-manno-hepose 1-phosphate adenyltransferase (EC 2.7.-.-, 2.7.7.-), no gene assigned.
- Sedoheptulose7-phosphate <-> D-Glycero-D-manno-heptose7-phosphate in the cytosol. sedoheptulose 7-phosphate isomerase (EC 5.-.-.-), no gene assigned.
- ATP + D-Glycero-D-manno-heptose7-phosphate -> ADP + D-Glycero-D-manno-heptose1-7-bisphosphate in the cytosol. D-glycero-D-manno-heptose 7-phosphate kinase (EC 2.7.-.-, 2.7.1.-), no gene assigned.
- UDP-N-acetylglucosamine + HMA -> UDP-3-O-(beta-hydroxymyristoyl)-N-acetylglucosamine + ACP in the cytosol. (R)-3-Hydroxytetradecanoly-[acyl-carrier-protein]:UDP-N-acetyl- (EC 2.3.1.129), no gene assigned.
- H2O + UDP-3-O-(beta-hydroxymyristoyl)-N-acetylglucosamine -> Acetate + UDP-3-O-(beta-hydroxymyristoyl)-D-glucosamine in the cytosol. UDP-3-O-acetylglucosamine deacetylase (EC 3.5.1.-), no gene assigned.
- UDP-3-O-(beta-hydroxymyristoyl)-D-glucosamine + HMA -> H+ + UDP-2,3-bis(3-hydroxytetradecanoyl)glucosamine + ACP in the cytosol. UDP-3-O-(3-hydroxymyristoyl)glucosamine acyltransferase (EC 2.3.1.-), no gene assigned.
- H2O + UDP-2,3-bis(3-hydroxytetradecanoyl)glucosamine -> UMP + Lipid X in the cytosol. UDP-2,3-bis(3-hydroxytetradecanoyl)glucosamine diphosphatase (EC 3.6.1.-), no gene assigned.
- UDP-2,3-bis(3-hydroxytetradecanoyl)glucosamine + Lipid X <-> UDP + Lipid A disaccharide in the cytosol. UDP-2,3-bis(3-hydroxytetradecanoyl)-beta-D-glucosamine:2,3-bis-(3- (EC 2.4.1.182), no gene assigned.
- ATP + Lipid A disaccharide -> ADP + Lipid IV(A) in the cytosol. ATP:2,3,2',3'-tetrakis(3-hydroxytetradecanoyl)-D-glucosaminyl-beta- (EC 2.7.1.130), no gene assigned.